il1_transposed_filled_constrained (YahyaFarooqi/AntiGEM): genome-scale metabolic model of Bacillus subtilis subsp. subtilis str. 168
File il1_transposed_filled_constrained.xml in the GitHub repository YahyaFarooqi/AntiGEM.

The model has 333 reactions, 344 metabolites and 335 genes. Metabolites by compartment: cytosol 327, extracellular space 17.
The model file names no subsystems; reactions are grouped by the subsystem or pathway that their identifiers have in BiGG, VMH, KEGG or MetaCyc, so a group may be only a fragment of its pathway.

Subsystems (reactions, genes):
- Lipids: 28, 21
- Nucleotide Salvage Pathway: 24, 20
- Cofactor and Prosthetic Group Biosynthesis: 24, 24
- Membrane Lipid Metabolism: 17, 10
- Purine and Pyrimidine Biosynthesis: 17, 16
- Cell Envelope Biosynthesis: 17, 18
- Exchange and demand reactions: 16, 0
- Valine, leucine, and isoleucine metabolism: 15, 14
- Tyrosine, Tryptophan, and Phenylalanine Metabolism: 12, 13
- Glycolysis / Gluconeogenesis: 10, 14
- Amino acids and related molecules: 10, 10
- Threonine and Lysine Metabolism: 9, 11
- Cell wall: 9, 13
- Arginine and proline metabolism: 8, 12
- Folate Metabolism: 8, 10
- Transport: 7, 15
- Methionine Metabolism: 7, 6
- Fatty acid synthesis: 7, 9
- Transport, extracellular: 6, 3
- Histidine metabolism: 6, 6
- Pentose phosphate pathway: 6, 4
- Alternate Carbon Metabolism: 6, 5
- Fatty Acid Degradation: 5, 9
- Citric Acid Cycle: 5, 10
- Alanine and Aspartate Metabolism: 4, 6
- Glycine and Serine Metabolism: 4, 4
- Membrane bioenergetics: 3, 10
- Nucleotides and nucleic acids: 3, 5
- Valine, leucine and isoleucine degradation: 3, 4
- Pyruvate metabolism: 2, 2
- Coenzymes and prosthetic groups: 2, 2
- Biomass and maintenance functions: 2, 0
- Oxidative Phosphorylation: 2, 12
- Nucleotide Metabolism: 2, 2
- Purine metabolism: 2, 2
- Terpenoid backbone biosynthesis: 2, 0
- Teichoic acid biosynthesis: 2, 3
- Glutamate metabolism: 2, 3
- Anaplerotic Reactions: 2, 2
- Ubiquinone and other terpenoid-quinone biosynthesis: 1, 1
- Methane metabolism: 1, 4
- Fructose and mannose metabolism: 1, 2
- Carbohydrate Metabolism: 1, 1
- Sulfur metabolism: 1, 1
- Alternate Carbon, Butanediol Metabolism: 1, 7
- Purine metabolism (De novo): 1, 2
- ROS Detoxification: 1, 3
- Cholesterol metabolism: 1, 0
- Folate biosynthesis: 1, 1
- Butanoate metabolism: 1, 0
- Glycerophospholipid metabolism: 1, 1
- Pyrimidine metabolism: 1, 1
- Nucleotides: 1, 1
- Carbohydrates and related molecules: 1, 3
- Phosphate and sulfur: 1, 2
- Aminosugars metabolism: 1, 2

Biomass reaction B subtilis biomass  demand: 0.000367 10-Formyltetrahydrofolate + 0.266902 L-Alanine + 0.00467 AMP + 0.193021 L-Arginine + 0.147987 L-Asparagine + 0.148014 L-Aspartate + 105.053 ATP + 0.003205 Calcium + 5e-06 Cardiolipin B subtilis + 0.000251 CDP + 0.001042 CMP + 0.038902 CTP + 0.05699 L-Cysteine + 0.00011 Diglucosyl 1 2 diacylglycerol + 0.022982 DATP + 0.01738 DCTP + 0.017398 DGTP + 0.022899 DTTP + 0.00345 Iron (Fe3+) + 0.00018 GDP + 0.260335 L-Glutamine + 0.260378 L-Glutamate + 0.408288 Glycine + 0.000503 GMP + 0.003624 Glycerol teichoic acid n45 unlinked unsubstituted + 0.002347 Glycerol teichoic acid n45 unlinked D ala substituted + 0.001819 Glycerol teichoic acid n45 unlinked glucose substituted + 0.062667 GTP + 105 H2O + 0.081739 L-Histidine + 0.269905 L-Isoleucine + 0.706312 Potassium + 0.346445 L-Leucine + 7e-06 Lipoteichoic acid n24 linked glucose substituted + 6e-06 Lipoteichoic acid n24 linked N acetyl D glucosamine + 1.8e-05 Lipoteichoic acid n24 linked D alanine substituted + 1.5e-05 Lipoteichoic acid n24 linked unsubstituted + 0.323093 L-Lysine + 2.2e-05 Lysylphophatidylglycerol + 8.6e-05 Monoglucosyl 1 2 diacylglycerol + 0.113326 L-Methionine + 0.101714 Magnesium + 0.000266 Menaquinol 7 + 0.016164 Nicotinamide adenine dinucleotide + 0.000934 Nicotinamide adenine dinucleotide phosphate + 0.000216 Nicotinamide adenine dinucleotide phosphate - reduced + 0.101817 Peptidoglycan subunit of Bacillus subtilis + 0.000176 Phosphatidylglycerol B subtils + 0.175939 L-Phenylalanine + 0.000918 Diphosphate + 0.160642 L-Proline + 0.00056 Phosphatidylethanolamine B subtilis + 0.216213 L-Serine + 6.6e-05 Triglucosyl 1 2 diacylglycerol + 0.003112 Minor teichoic acid acetylgalactosamine glucose phosphate n30 + 0.186317 L-Threonine + 0.054336 L-Tryptophan + 0.110824 L-Tyrosine + 0.041501 UTP + 0.306734 L-Valine => 104.997 ADP + 105 H+ + 104.986 Phosphate